360807.0 (lanl/friendlyNets): Pantothenate and CoA biosynthesis
Organism: Roseburia inulinivorans
8 reactions and 5 genes.
The model file names no subsystems; reactions are grouped by the subsystem or pathway that their identifiers have in BiGG, VMH, KEGG or MetaCyc, so a group may be only a fragment of its pathway.

reaction | equation | compartment | EC | gene rule | PMID
ATP:pantothenate 4'-phosphotransferase | PAN + ATP => 4-phosphopantothenate + ADP + H+ | cytosol | 2.7.1.33 | WP_007883423.1 | -
ATP:pantothenate 4'-phosphotransferase | N-Pantothenoylcysteine + ATP => (R)-4'-Phosphopantothenoyl-L-cysteine + ADP + H+ | cytosol | 2.7.1.33 | WP_007883423.1 | -
ATP:pantothenate 4'-phosphotransferase | Pantetheine + ATP => ADP + H+ + Phosphopantetheine | cytosol | 2.7.1.33, 2.7.1.34 | WP_007883423.1 | -
ATP:pantetheine-4'-phosphate adenylyltransferase | Phosphopantetheine + ATP => PPi + Dephospho-CoA | cytosol | 2.7.7.3 | WP_118579036.1 | -
ATP:dephospho-CoA 3'-phosphotransferase | Dephospho-CoA + ATP => ADP + CoA + H+ | cytosol | 2.7.1.24 | WP_055169139.1 | -
2,3-Dihydroxy-3-methylbutanoate:NADP+ oxidoreductase (isomerizing) | ALCTT + NADPH + H+ <=> NADP + 2,3-Dihydroxy-isovalerate | cytosol | 1.1.1.86 | WP_007884496.1 | -
2,3-Dihydroxy-3-methylbutanoate hydro-lyase | 2,3-Dihydroxy-isovalerate => 3-Methyl-2-oxobutanoate + H2O | cytosol | 4.2.1.9 | WP_007887550.1 | -
CoA:apo-[acyl-carrier-protein] pantetheinephosphotransferase | CoA + apo-ACP => Adenosine 3-5-bisphosphate + ACP | cytosol | 2.7.8.-, 2.7.8.7 | - | -

Genes: WP_007887550.1, WP_055169139.1, WP_118579036.1, WP_007883423.1, WP_007884496.1